Inositol phosphate metabolism in an organism or community that the file does not name
Subsystem of SRR9275400.asm1 (Gibbons-Lab/2021_microbiome_course_data), a genome-scale metabolic model of an organism or community that the file does not name. It holds 3 reactions and 4 genes.
The model file names no subsystems; reactions are grouped by the subsystem or pathway that their identifiers have in BiGG, VMH, KEGG or MetaCyc, so a group may be only a fragment of its pathway.

1. Myo Inositol 1 phosphate synthase (MI1PS), EC 5.5.1.4
   D-Glucose 6-phosphate => 1D-myo-Inositol 1-phosphate  (cytosol)
   Genes: k79_194_36

2. 1D-myo-inositol-3-phosphate lyase (isomerizing) (MI3PS), EC 5.5.1.4
   D-Glucose 6-phosphate <=> 1D-myo-Inositol 3-phosphate  (cytosol)
   Genes: k79_194_36

3. 1D-myo-Inositol 3-phosphate phosphohydrolase (MI3PP), EC 3.1.3.25
   H2O + 1D-myo-Inositol 3-phosphate => Myo-Inositol + Phosphate  (cytosol)
   Genes: k79_283_8 or k79_60_21 or k79_85_52